Sulfur metabolism in Neisseria cinerea
Subsystem of 483.52 (emmamglass/PATHGENN), a genome-scale metabolic model of Neisseria cinerea. It holds 4 reactions and 3 genes.
The model file names no subsystems; reactions are grouped by the subsystem or pathway that their identifiers have in BiGG, VMH, KEGG or MetaCyc, so a group may be only a fragment of its pathway.
Identifiers like azd:CDA09_01115 are KEGG genes, often of other species, which seem to stand in for this genome's matching genes.

1. hydrogen-sulfide:flavocytochrome c oxidoreductase (rxn16341_c), EC 1.8.2.3
   H2S + 2 Cytochrome c3+ ⇌ S + H+ + 2 Cytochrome c2+  (cytosol)
   Genes: azd:CDA09_01115

2. thiosulfate:cyanide sulfurtranserase (rxn01416_c), EC 2.8.1.1
   HCN + H2S2O3 ⇌ Thiocyanate + Sulfite + H+  (cytosol)
   Genes: bri:FDF13_08965

3. alkanesulfonate, reduced-FMN:oxygen oxidoreductase (rxn07204_c), EC 1.14.14.5
   Alkanesulfonate + FMNH2 + O2 ⇌ FMN + RCHO + H2O + Sulfite  (cytosol)
   Genes: pam:PANA_1376

4. Amp,Sulfite:Acceptor Oxidoreductase (Adenosine-5'-Phosphosulfate-Forming) (rxn11934_c), EC 1.8.99.2
   FAD + AMP + H+ + Sulfite → APS + FADH2  (cytosol)